One subsystem of KBase model GCF_000330885.1, a genome-scale metabolic model of Rhizobium tropici CIAT 899: 8 reactions and 13 genes.
The model file names no subsystems; reactions are grouped by the subsystem or pathway that their identifiers have in BiGG, VMH, KEGG or MetaCyc, so a group may be only a fragment of its pathway.

reaction | equation | compartment | EC | gene rule | PMID
5-methyltetrahydrofolate:NADP+ oxidoreductase | NADP + 5-Methyltetrahydrofolate ⇌ NADPH + H+ + 5-10-Methylenetetrahydrofolate | cytosol | 1.5.1.20 | RTCIAT899_RS10605 and RTCIAT899_RS11335 | -
5,10-methylenetetrahydrofolate:NADP+ oxidoreductase | NADP + 5-10-Methylenetetrahydrofolate ⇌ NADPH + 5-10-Methenyltetrahydrofolate | cytosol | 1.5.1.5 | RTCIAT899_RS03450 and RTCIAT899_RS31225 | -
5,10-Methenyltetrahydrofolate 5-hydrolase(decyclizing) | H2O + 5-10-Methenyltetrahydrofolate ⇌ H+ + 10-Formyltetrahydrofolate | cytosol | 3.5.4.9 | RTCIAT899_RS12835 or (RTCIAT899_RS03450 and RTCIAT899_RS31225) | -
Formate:tetrahydrofolate ligase (ADP-forming) | ATP + Formate + Tetrahydrofolate ⇌ ADP + Phosphate + 10-Formyltetrahydrofolate | cytosol | 6.3.4.3 | RTCIAT899_RS12835 | -
5-methyltetrahydrofolate:NAD+ oxidoreductase | NAD + 5-Methyltetrahydrofolate ⇌ NADH + H+ + 5-10-Methylenetetrahydrofolate | cytosol | 1.5.1.20 | RTCIAT899_RS10605 and RTCIAT899_RS11335 | -
5-Formyltetrahydrofolate cyclo-ligase (ADP-forming) | ATP + 5-Formyltetrahydrofolate → ADP + Phosphate + 5-10-Methenyltetrahydrofolate | cytosol | 6.3.3.2 | RTCIAT899_RS23960 and RTCIAT899_RS14600 | -
5,6,7,8-Tetrahydrofolate:NADP+ oxidoreductase | NADP + Tetrahydrofolate ⇌ NADPH + H+ + Dihydrofolate | cytosol | 1.5.1.3 | RTCIAT899_RS06245 or (RTCIAT899_RS10930 and RTCIAT899_RS03010 and RTCIAT899_RS08965 and RTCIAT899_RS01240 and RTCIAT899_RS05985) | -
Dihydrofolate:NADP+ oxidoreductase | NADP + Dihydrofolate ⇌ NADPH + H+ + Folate | cytosol | 1.5.1.3 | RTCIAT899_RS06245 or (RTCIAT899_RS10930 and RTCIAT899_RS03010 and RTCIAT899_RS08965 and RTCIAT899_RS01240 and RTCIAT899_RS05985) | -

Genes: RTCIAT899_RS10605, RTCIAT899_RS11335, RTCIAT899_RS03450, RTCIAT899_RS31225, RTCIAT899_RS12835, RTCIAT899_RS23960, RTCIAT899_RS14600, RTCIAT899_RS06245, RTCIAT899_RS10930, RTCIAT899_RS03010, RTCIAT899_RS08965, RTCIAT899_RS01240, RTCIAT899_RS05985

Subsystem: One carbon pool by folate